Pathway: Metabolic pathways - Pseudoalteromonas viridis (part 5 of 8)
KEGG pathway pvb01100
Organism: Pseudoalteromonas viridis (Prokaryotes > Bacteria > other Gammaproteobacteria > Pseudoalteromonas)
Derived from the reference map by orthology, which does not show that the pathway is active here.

[De novo pyrimidine biosynthesis, glutamine (+ PRPP) => UMP (module M00051, partly present)]
1) L-Glutamine <=> Carbamoyl phosphate. 2 ATP + L-Glutamine + HCO3- + H2O <=> 2 ADP + Orthophosphate + L-Glutamate + Carbamoyl phosphate (R00575, EC 6.3.5.5). Catalysed by carbamoyl-phosphate synthase large subunit: carB (J5X90_14210); carbamoyl-phosphate synthase small subunit: carA (J5X90_14205).
2) Carbamoyl phosphate <=> N-Carbamoyl-L-aspartate. Carbamoyl phosphate + L-Aspartate <=> Orthophosphate + N-Carbamoyl-L-aspartate (R01397, EC 2.1.3.2). Catalysed by aspartate carbamoyltransferase catalytic subunit: J5X90_09305.
3) N-Carbamoyl-L-aspartate <=> (S)-Dihydroorotate. (S)-Dihydroorotate + H2O <=> N-Carbamoyl-L-aspartate (R01993, EC 3.5.2.3). Catalysed by dihydroorotase: J5X90_08665, pyrC (J5X90_10100).
4) (S)-Dihydroorotate <=> Orotate. (S)-Dihydroorotate + Quinone <=> Orotate + Hydroquinone (R01868, EC 1.3.5.2). Catalysed by dihydroorotate dehydrogenase: pyrD (J5X90_14100).
5) Orotate + 5-Phospho-alpha-D-ribose 1-diphosphate <=> Orotidine 5'-phosphate. Orotidine 5'-phosphate + Diphosphate <=> Orotate + 5-Phospho-alpha-D-ribose 1-diphosphate (R01870, EC 2.4.2.10). Catalysed by orotate phosphoribosyltransferase: pyrE (J5X90_02850).
6) Orotidine 5'-phosphate <=> UMP. Orotidine 5'-phosphate <=> UMP + CO2 (R00965, EC 4.1.1.23). Catalysed by orotidine-5'-phosphate decarboxylase: pyrF (J5X90_15230).

[Formaldehyde assimilation, serine pathway (module M00346, partly present)]
1) Glycine <=> L-Serine. 5,10-Methylenetetrahydrofolate + Glycine + H2O <=> Tetrahydrofolate + L-Serine (R00945, EC 2.1.2.1). Catalysed by glycine hydroxymethyltransferase: J5X90_00465, J5X90_06465.
2) L-Serine <=> Hydroxypyruvate. Reaction R00588. No gene is listed for this step.
3) Hydroxypyruvate <=> D-Glycerate. D-Glycerate + NAD+ <=> Hydroxypyruvate + NADH + H+ (R01388, EC 1.1.1.29, 1.1.1.81). Catalysed by glycerate dehydrogenase: J5X90_10660; glyoxylate/hydroxypyruvate reductase: J5X90_18015.
4) D-Glycerate <=> 2-Phospho-D-glycerate. Reaction R08572. No gene is listed for this step.
5) 2-Phospho-D-glycerate <=> Phosphoenolpyruvate. Reaction R00658 (eno), as in step 9 of module M00001.
6) Phosphoenolpyruvate <=> Oxaloacetate. Reaction R00345 (ppc), as in step 3 of module M00173.
7) Oxaloacetate <=> (S)-Malate. Reaction R00342 (mdh), as in step 10 of module M00009.
8) (S)-Malate <=> L-Malyl-CoA. Reaction R01256. No gene is listed for this step.
9) L-Malyl-CoA <=> Glyoxylate. Reaction R00473. No gene is listed for this step.
10) Glyoxylate <=> Glycine. Reaction R00588. No gene is listed for this step.

[Tyrosine degradation, tyrosine => homogentisate (module M00044, partly present)]
1) L-Tyrosine <=> 3-(4-Hydroxyphenyl)pyruvate. L-Tyrosine + 2-Oxoglutarate <=> 3-(4-Hydroxyphenyl)pyruvate + L-Glutamate (R00734, EC 2.6.1.1, 2.6.1.9). Catalysed by aspartate aminotransferase: J5X90_17770; histidinol-phosphate aminotransferase: hisC.
2) 3-(4-Hydroxyphenyl)pyruvate <=> Homogentisate. 3-(4-Hydroxyphenyl)pyruvate + Oxygen <=> Homogentisate + CO2 (R02521, EC 1.13.11.27). Catalysed by 4-hydroxyphenylpyruvate dioxygenase: hppD (J5X90_11275).
3) Homogentisate <=> 4-Maleylacetoacetate. Homogentisate + Oxygen <=> 4-Maleylacetoacetate (R02519, EC 1.13.11.5). Catalysed by homogentisate 1,2-dioxygenase: hmgA (J5X90_20450).
4) 4-Maleylacetoacetate <=> 4-Fumarylacetoacetate (R03181, EC 5.2.1.2). Catalysed by maleylacetoacetate isomerase: maiA (J5X90_20455).
5) 4-Fumarylacetoacetate <=> Acetoacetate + Fumarate. Acetoacetate + Fumarate <=> 4-Fumarylacetoacetate + H2O (R01364, EC 3.7.1.2). Catalysed by fumarylacetoacetase: fahA (J5X90_11270).

[Pantothenate biosynthesis, valine/L-aspartate => pantothenate (module M00119, partly present)]
1) L-Valine <=> 3-Methyl-2-oxobutanoic acid. Reaction R01214 (J5X90_03945, J5X90_06440), as in step 5 of module M00019.
2) 3-Methyl-2-oxobutanoic acid <=> 2-Dehydropantoate. 5,10-Methylenetetrahydrofolate + 3-Methyl-2-oxobutanoic acid + H2O <=> Tetrahydrofolate + 2-Dehydropantoate (R01226, EC 2.1.2.11). Catalysed by 3-methyl-2-oxobutanoate hydroxymethyltransferase: panB (J5X90_02735).
3) 2-Dehydropantoate <=> (R)-Pantoate. (R)-Pantoate + NADP+ <=> 2-Dehydropantoate + NADPH + H+ (R02472, EC 1.1.1.169). Catalysed by 2-dehydropantoate 2-reductase: J5X90_08135.
4) New starting compound: L-Aspartate <=> beta-Alanine. L-Aspartate <=> beta-Alanine + CO2 (R00489, EC 4.1.1.11). Catalysed by aspartate 1-decarboxylase: panP (J5X90_02815).
5) (R)-Pantoate + beta-Alanine <=> Pantothenate. ATP + (R)-Pantoate + beta-Alanine <=> AMP + Diphosphate + Pantothenate (R02473, EC 6.3.2.1). Catalysed by pantoate--beta-alanine ligase: J5X90_02740.

[Pyrimidine deoxyribonucleotide biosynthesis, UDP => dTTP (module M00938, partly present)]
1) UDP <=> dUDP. Reaction R02018 (nrdA, nrdB), as in step 7 of module M00053.
2) dUDP <=> dUTP. Reaction R02331 (ndk), as in step 8 of module M00053.
3) dUTP <=> dUMP. Reaction R02100. No gene is listed for this step.
4) dUMP <=> dTMP. dUMP + 5,10-Methylenetetrahydrofolate <=> Dihydrofolate + dTMP (R02101, EC 2.1.1.45). Catalysed by thymidylate synthase: J5X90_10310.
5) dTMP <=> dTDP. ATP + dTMP <=> ADP + dTDP (R02094, EC 2.7.4.9). Catalysed by dTMP kinase: J5X90_16470.
6) dTDP <=> dTTP. ATP + dTDP <=> ADP + dTTP (R02093, EC 2.7.4.6). Catalysed by nucleoside-diphosphate kinase: ndk.

[ADP-LDmanHep biosynthesis, sedoheptulose-7P => ADP-LDmanHep (module M00064, partly present)]
1) Sedoheptulose 7-phosphate <=> D-glycero-beta-D-manno-Heptose 7-phosphate (R05645, EC 5.3.1.28). Catalysed by D-sedoheptulose 7-phosphate isomerase: J5X90_09100.
2) D-glycero-beta-D-manno-Heptose 7-phosphate <=> D-glycero-beta-D-manno-Heptose 1,7-bisphosphate. ATP + D-glycero-beta-D-manno-Heptose 7-phosphate <=> ADP + D-glycero-beta-D-manno-Heptose 1,7-bisphosphate (R05646, EC 2.7.1.167). Catalysed by D-beta-D-heptose 7-phosphate kinase / D-beta-D-heptose 1-phosphate adenosyltransferase: hldE (J5X90_09105).
3) D-glycero-beta-D-manno-Heptose 1,7-bisphosphate <=> D-glycero-beta-D-manno-Heptose 1-phosphate. D-glycero-beta-D-manno-Heptose 1,7-bisphosphate + H2O <=> D-glycero-beta-D-manno-Heptose 1-phosphate + Orthophosphate (R05647, EC 3.1.3.82). Catalysed by D-glycero-D-manno-heptose 1,7-bisphosphate phosphatase: gmhB (J5X90_09120).
4) D-glycero-beta-D-manno-Heptose 1-phosphate <=> ADP-D-glycero-beta-D-manno-heptose. ATP + D-glycero-beta-D-manno-Heptose 1-phosphate <=> Diphosphate + ADP-D-glycero-beta-D-manno-heptose (R05644, EC 2.7.7.70). Catalysed by D-beta-D-heptose 7-phosphate kinase / D-beta-D-heptose 1-phosphate adenosyltransferase: hldE.
5) ADP-D-glycero-beta-D-manno-heptose <=> ADP-L-glycero-beta-D-manno-heptose. Reaction R05176. No gene is listed for this step.

[Arginine succinyltransferase pathway, arginine => glutamate (module M00879, partly present)]
1) L-Arginine <=> N2-Succinyl-L-arginine. Succinyl-CoA + L-Arginine <=> CoA + N2-Succinyl-L-arginine (R00832, EC 2.3.1.109). Catalysed by arginine N-succinyltransferase: astA (J5X90_06745), astA (J5X90_20275).
2) N2-Succinyl-L-arginine <=> N2-Succinyl-L-ornithine. N2-Succinyl-L-arginine + 2 H2O <=> N2-Succinyl-L-ornithine + CO2 + 2 Ammonia (R04189, EC 3.5.3.23). Catalysed by succinylarginine dihydrolase: astB (J5X90_14495).
3) N2-Succinyl-L-ornithine <=> N-Succinyl-L-glutamate 5-semialdehyde. Reaction R04217. No gene is listed for this step.
4) N-Succinyl-L-glutamate 5-semialdehyde <=> N-Succinyl-L-glutamate. N-Succinyl-L-glutamate 5-semialdehyde + NAD+ + H2O <=> N-Succinyl-L-glutamate + NADH + H+ (R05049, EC 1.2.1.71). Catalysed by succinylglutamic semialdehyde dehydrogenase: astD (J5X90_06750).
5) N-Succinyl-L-glutamate <=> L-Glutamate. N-Succinyl-L-glutamate + H2O <=> L-Glutamate + Succinate (R00411, EC 3.5.1.96). Catalysed by succinylglutamate desuccinylase: astE (J5X90_14625).

[Adenine ribonucleotide degradation, AMP => Urate (module M00958, partly present)]
1) AMP <=> IMP. Reaction R00181. No gene is listed for this step.
2) IMP <=> Inosine. IMP + H2O <=> Inosine + Orthophosphate (R01126, EC 3.1.3.5, 3.1.3.-). Catalysed by 5'/3'-nucleotidase: surE (J5X90_02475); 5'-nucleotidase / UDP-sugar diphosphatase: J5X90_20420; GMP/IMP 5'-nucleotidase: yrfG (J5X90_04595).
3) From the substrate of step 1: AMP <=> Adenosine. AMP + H2O <=> Adenosine + Orthophosphate (R00183, EC 3.1.3.5). Catalysed by 5'/3'-nucleotidase: surE; 5'-nucleotidase / UDP-sugar diphosphatase: J5X90_20420.
4) Adenosine <=> Inosine. Adenosine + H2O <=> Inosine + Ammonia (R01560, EC 3.5.4.4). Catalysed by adenosine deaminase: add (J5X90_06105); purine-nucleoside/S-methyl-5'-thioadenosine phosphorylase / adenosine deaminase: pgeF.
5) Inosine <=> Hypoxanthine. Inosine + Orthophosphate <=> Hypoxanthine + alpha-D-Ribose 1-phosphate (R01863, EC 2.4.2.1). Catalysed by purine-nucleoside phosphorylase: deoD (J5X90_09540), deoD (J5X90_22465); purine-nucleoside/S-methyl-5'-thioadenosine phosphorylase / adenosine deaminase: pgeF.
6) Hypoxanthine <=> Xanthine. Reaction R01768 or R01769. No gene is listed for this step.
7) Xanthine <=> Urate. Reaction R02103 or R02107. No gene is listed for this step.

[Phenylalanine biosynthesis, chorismate => phenylpyruvate => phenylalanine (module M00024, partly present)]
1) Chorismate <=> Prephenate (R01715, EC 5.4.99.5). Catalysed by chorismate mutase / prephenate dehydratase: J5X90_17800; chorismate mutase / prephenate dehydrogenase: tyrA (J5X90_17805).
2) Prephenate <=> Phenylpyruvate. Prephenate <=> Phenylpyruvate + H2O + CO2 (R01373, EC 4.2.1.51). Catalysed by chorismate mutase / prephenate dehydratase: J5X90_17800.
3) Phenylpyruvate <=> L-Phenylalanine. L-Phenylalanine + 2-Oxoglutarate <=> Phenylpyruvate + L-Glutamate (R00694, EC 2.6.1.1, 2.6.1.9). Catalysed by aspartate aminotransferase: J5X90_17770; histidinol-phosphate aminotransferase: hisC.

[C1-unit interconversion, prokaryotes (module M00140, partly present)]
1) Tetrahydrofolate <=> 5,10-Methylenetetrahydrofolate. Reaction R00945 (J5X90_00465, J5X90_06465), as in step 1 of module M00346.
2) 5,10-Methylenetetrahydrofolate <=> 5,10-Methenyltetrahydrofolate. 5,10-Methylenetetrahydrofolate + NADP+ <=> 5,10-Methenyltetrahydrofolate + NADPH (R01220, EC 1.5.1.5). Catalysed by methylenetetrahydrofolate dehydrogenase (NADP+) / methenyltetrahydrofolate cyclohydrolase: folD (J5X90_10120).
3) 5,10-Methenyltetrahydrofolate <=> 10-Formyltetrahydrofolate. 5,10-Methenyltetrahydrofolate + H2O <=> 10-Formyltetrahydrofolate + H+ (R01655, EC 3.5.4.9). Catalysed by methylenetetrahydrofolate dehydrogenase (NADP+) / methenyltetrahydrofolate cyclohydrolase: folD.
4) 10-Formyltetrahydrofolate <=> Tetrahydrofolate. Reaction R00943. No gene is listed for this step.

[Isoleucine biosynthesis, pyruvate => 2-oxobutanoate (module M00535, partly present)]
1) Pyruvate <=> (R)-2-Methylmalate. Reaction R07399. No gene is listed for this step.
2) (R)-2-Methylmalate <=> 2-Methylmaleate. (R)-2-Methylmalate <=> 2-Methylmaleate + H2O (R03896, EC 4.2.1.35). Catalysed by 3-isopropylmalate/(R)-2-methylmalate dehydratase large subunit: leuC; 3-isopropylmalate/(R)-2-methylmalate dehydratase small subunit: leuD.
3) 2-Methylmaleate <=> D-erythro-3-Methylmalate. 2-Methylmaleate + H2O <=> D-erythro-3-Methylmalate (R03898, EC 4.2.1.35). Catalysed by 3-isopropylmalate/(R)-2-methylmalate dehydratase large subunit: leuC; 3-isopropylmalate/(R)-2-methylmalate dehydratase small subunit: leuD.
4) D-erythro-3-Methylmalate <=> 2-Oxobutanoate. 2-Oxobutanoate + CO2 + NADH + H+ <=> D-erythro-3-Methylmalate + NAD+ (R00994, EC 1.1.1.85). Catalysed by 3-isopropylmalate dehydrogenase: leuB.

[Thiamine salvage pathway, HMP/HET => TMP (module M00899, partly present)]
1) 5-(2-Hydroxyethyl)-4-methylthiazole <=> 4-Methyl-5-(2-phosphooxyethyl)thiazole. Reaction R04448. No gene is listed for this step.
2) New starting compound: 4-Amino-5-hydroxymethyl-2-methylpyrimidine <=> 4-Amino-2-methyl-5-(phosphooxymethyl)pyrimidine. ATP + 4-Amino-5-hydroxymethyl-2-methylpyrimidine <=> ADP + 4-Amino-2-methyl-5-(phosphooxymethyl)pyrimidine (R03471, EC 2.7.1.49). Catalysed by hydroxymethylpyrimidine kinase / phosphomethylpyrimidine kinase / thiamine-phosphate diphosphorylase: thiE.
3) 4-Amino-2-methyl-5-(phosphooxymethyl)pyrimidine <=> 4-Amino-5-hydroxymethyl-2-methylpyrimidine diphosphate. Reaction R04509 (thiE), as in step 7 of module M00895.
4) 4-Amino-5-hydroxymethyl-2-methylpyrimidine diphosphate + 4-Methyl-5-(2-phosphooxyethyl)thiazole <=> Thiamin monophosphate. 4-Amino-5-hydroxymethyl-2-methylpyrimidine diphosphate + 4-Methyl-5-(2-phosphooxyethyl)thiazole <=> Diphosphate + Thiamin monophosphate (R03223, EC 2.5.1.3). Catalysed by hydroxymethylpyrimidine kinase / phosphomethylpyrimidine kinase / thiamine-phosphate diphosphorylase: thiE.

[GDP-D-Rha4N biosynthesis, Fru-6P => GDP-D-Rha4N (module M01006, partly present)]
1) D-Fructose 6-phosphate <=> D-Mannose 6-phosphate. Reaction R00772. No gene is listed for this step.
2) D-Mannose 6-phosphate <=> D-Mannose 1-phosphate (R01818, EC 5.4.2.8). Catalysed by phosphomannomutase: J5X90_00815.
3) D-Mannose 1-phosphate <=> GDP-mannose. GTP + D-Mannose 1-phosphate <=> Diphosphate + GDP-mannose (R00885, EC 2.7.7.13). Catalysed by mannose-1-phosphate guanylyltransferase: J5X90_00820.
4) GDP-mannose <=> GDP-4-dehydro-6-deoxy-D-mannose. Reaction R00888. No gene is listed for this step.
5) GDP-4-dehydro-6-deoxy-D-mannose <=> GDP-4-amino-4,6-dideoxy-alpha-D-mannose. GDP-4-amino-4,6-dideoxy-alpha-D-mannose + 2-Oxoglutarate <=> GDP-4-dehydro-6-deoxy-D-mannose + L-Glutamate (R10460, EC 2.6.1.102). Catalysed by perosamine synthetase: J5X90_03235, J5X90_03325, J5X90_11690.

[CMP-Pse5Ac7Ac biosynthesis, UDP-GlcNAc => CMP-Pse5Ac7Ac (module M01007, partly present)]
1) UDP-N-acetyl-alpha-D-glucosamine <=> UDP-2-acetamido-2,6-dideoxy-beta-L-arabino-hexos-4-ulose. UDP-N-acetyl-alpha-D-glucosamine <=> UDP-2-acetamido-2,6-dideoxy-beta-L-arabino-hexos-4-ulose + H2O (R09697, EC 4.2.1.115). Catalysed by UDP-N-acetylglucosamine 4,6-dehydratase: pseB (J5X90_11715).
2) UDP-2-acetamido-2,6-dideoxy-beta-L-arabino-hexos-4-ulose <=> UDP-4-amino-4,6-dideoxy-N-acetyl-beta-L-altrosamine. Reaction R09825. No gene is listed for this step.
3) UDP-4-amino-4,6-dideoxy-N-acetyl-beta-L-altrosamine <=> UDP-2,4-bis(acetamido)-2,4,6-trideoxy-beta-L-altropyranose. Reaction R09842. No gene is listed for this step.
4) UDP-2,4-bis(acetamido)-2,4,6-trideoxy-beta-L-altropyranose <=> 2,4-Bis(acetamido)-2,4,6-trideoxy-beta-L-altropyranose. UDP-2,4-bis(acetamido)-2,4,6-trideoxy-beta-L-altropyranose + H2O <=> 2,4-Bis(acetamido)-2,4,6-trideoxy-beta-L-altropyranose + UDP (R09834, EC 3.6.1.57). Catalysed by UDP-2,4-diacetamido-2,4,6-trideoxy-beta-L-altropyranose hydrolase: J5X90_11680.
5) 2,4-Bis(acetamido)-2,4,6-trideoxy-beta-L-altropyranose <=> Pseudaminic acid. 2,4-Bis(acetamido)-2,4,6-trideoxy-beta-L-altropyranose + Phosphoenolpyruvate + H2O <=> Pseudaminic acid + Orthophosphate (R09841, EC 2.5.1.97). Catalysed by pseudaminic acid synthase: pseI (J5X90_11670).
6) Pseudaminic acid <=> CMP-pseudaminic acid. Reaction R09843. No gene is listed for this step.

[C10-C20 isoprenoid biosynthesis, bacteria (module M00364, partly present)]
1) Dimethylallyl diphosphate + Isopentenyl diphosphate <=> Geranyl diphosphate. Dimethylallyl diphosphate + Isopentenyl diphosphate <=> Diphosphate + Geranyl diphosphate (R01658, EC 2.5.1.1). Catalysed by farnesyl diphosphate synthase: ispA (J5X90_09570).
2) Geranyl diphosphate + Isopentenyl diphosphate <=> trans,trans-Farnesyl diphosphate. Geranyl diphosphate + Isopentenyl diphosphate <=> Diphosphate + trans,trans-Farnesyl diphosphate (R02003, EC 2.5.1.10). Catalysed by farnesyl diphosphate synthase: ispA.
3) trans,trans-Farnesyl diphosphate + Isopentenyl diphosphate <=> Geranylgeranyl diphosphate. Reaction R02061. No gene is listed for this step.

[Acylglycerol degradation (module M00098, partly present)]
1) Triacylglycerol <=> 1,2-Diacyl-sn-glycerol. Triacylglycerol + H2O <=> 1,2-Diacyl-sn-glycerol + Fatty acid (R02250, EC 3.1.1.3). Catalysed by triacylglycerol lipase: J5X90_22295.
2) 1,2-Diacyl-sn-glycerol <=> 1-Acylglycerol. 1,2-Diacyl-sn-glycerol + H2O <=> 1-Acylglycerol + Fatty acid (R02687, EC 3.1.1.3). Catalysed by triacylglycerol lipase: J5X90_22295.
3) 1-Acylglycerol <=> Glycerol. Reaction R01351. No gene is listed for this step.

[Glycogen degradation, glycogen => glucose-6P (module M00855, partly present)]
1) Starch <=> D-Glucose 1-phosphate. Starch + Orthophosphate <=> Amylose + D-Glucose 1-phosphate (R02111, EC 2.4.1.1). Catalysed by glycogen phosphorylase: J5X90_20235; 4-alpha-glucanotransferase: malQ (J5X90_20250).
2) D-Glucose 1-phosphate <=> D-Glucose 6-phosphate (R08639, EC 5.4.2.2). Catalysed by phosphoglucomutase: pgm (J5X90_14620).

[Guanine ribonucleotide degradation, GMP => Urate (module M00959, partly present)]
1) GMP <=> Guanosine. GMP + H2O <=> Guanosine + Orthophosphate (R01227, EC 3.1.3.5, 3.1.3.-). Catalysed by 5'/3'-nucleotidase: surE; 5'-nucleotidase / UDP-sugar diphosphatase: J5X90_20420; GMP/IMP 5'-nucleotidase: yrfG.
2) Guanosine <=> Guanine. Guanosine + Orthophosphate <=> Guanine + alpha-D-Ribose 1-phosphate (R02147, EC 2.4.2.1). Catalysed by purine-nucleoside phosphorylase: deoD; purine-nucleoside/S-methyl-5'-thioadenosine phosphorylase / adenosine deaminase: pgeF.
3) Guanine <=> Xanthine. Reaction R01676. No gene is listed for this step.
4) Xanthine <=> Urate. Reaction R02103 or R02107. No gene is listed for this step.

[GDP-DDmanHep biosynthesis, sedoheptulose-7P => GDP-DDmanHep (module M01028, partly present)]
1) Sedoheptulose 7-phosphate <=> D-glycero-alpha-D-manno-Heptose 7-phosphate (R09769, EC 5.3.1.28). Catalysed by D-sedoheptulose 7-phosphate isomerase: J5X90_09100.
2) D-glycero-alpha-D-manno-Heptose 7-phosphate <=> D-glycero-alpha-D-manno-Heptose 1,7-bisphosphate. Reaction R09770. No gene is listed for this step.
3) D-glycero-alpha-D-manno-Heptose 1,7-bisphosphate <=> D-glycero-alpha-D-manno-Heptose 1-phosphate. D-glycero-alpha-D-manno-Heptose 1,7-bisphosphate + H2O <=> D-glycero-alpha-D-manno-Heptose 1-phosphate + Orthophosphate (R09771, EC 3.1.3.83). Catalysed by D-glycero-D-manno-heptose 1,7-bisphosphate phosphatase: gmhB.
4) D-glycero-alpha-D-manno-Heptose 1-phosphate <=> GDP-D-glycero-alpha-D-manno-heptose. Reaction R09772. No gene is listed for this step.

[Further reactions]
  3-Hydroxypropionyl-CoA <=> Propenoyl-CoA. 3-Hydroxypropionyl-CoA <=> Propenoyl-CoA + H2O (R03045, EC 4.2.1.17). Catalysed by 3-hydroxyacyl-CoA dehydrogenase / enoyl-CoA hydratase / 3-hydroxybutyryl-CoA epimerase: fadJ; 3-hydroxyacyl-CoA dehydrogenase / enoyl-CoA hydratase / 3-hydroxybutyryl-CoA epimerase / enoyl-CoA isomerase: fadB.
  2-Hydroxymuconate <=> gamma-Oxalocrotonate (R03966, EC 5.3.2.6). Catalysed by 4-oxalocrotonate tautomerase: J5X90_01245.
  2-Hydroxy-5-methyl-cis,cis-muconate <=> 2-Oxo-5-methyl-cis-muconate (R05389, EC 5.3.2.6). Catalysed by 4-oxalocrotonate tautomerase: J5X90_01245.
  3-Oxo-OPC8-CoA <=> OPC6-CoA. OPC6-CoA + Acetyl-CoA <=> CoA + 3-Oxo-OPC8-CoA (R07891, EC 2.3.1.16). Catalysed by acetyl-CoA acyltransferase: fadA, fadI.
  3-Oxo-OPC6-CoA <=> OPC4-CoA. OPC4-CoA + Acetyl-CoA <=> CoA + 3-Oxo-OPC6-CoA (R07895, EC 2.3.1.16). Catalysed by acetyl-CoA acyltransferase: fadA, fadI.
  3-Oxo-OPC4-CoA <=> (+)-7-Isojasmonic acid CoA. (+)-7-Isojasmonic acid CoA + Acetyl-CoA <=> CoA + 3-Oxo-OPC4-CoA (R07899, EC 2.3.1.16). Catalysed by acetyl-CoA acyltransferase: fadA, fadI.
  Acetoacetyl-CoA <=> (R)-3-Hydroxybutanoyl-CoA. (R)-3-Hydroxybutanoyl-CoA + NADP+ <=> Acetoacetyl-CoA + NADPH + H+ (R01977, EC 1.1.1.36). Catalysed by acetoacetyl-CoA reductase: J5X90_00110.
  2-Oxoglutarate <=> L-Glutamate. L-Glutamate + NADP+ + H2O <=> 2-Oxoglutarate + Ammonia + NADPH + H+ (R00248, EC 1.4.1.13). Catalysed by glutamate synthase (NADPH) small chain: J5X90_17385.
  trans-Anhydromevalonate 5-phosphate <=> Isopentenyl phosphate. trans-Anhydromevalonate 5-phosphate <=> Isopentenyl phosphate + CO2 (R12895, EC 4.1.1.126). Catalysed by flavin prenyltransferase: J5X90_02840.
  5-Oxopentanoate <=> Glutarate. 5-Oxopentanoate + NAD+ + H2O <=> Glutarate + NADH + H+ (R02401, EC 1.2.1.20). Catalysed by succinate-semialdehyde dehydrogenase / glutarate-semialdehyde dehydrogenase: J5X90_01990.
  Chorismate <=> Isochorismate (R01717, EC 5.4.4.2). Catalysed by isochorismate synthase: J5X90_04135.
  1,4-Dihydroxy-2-naphthoyl-CoA <=> 1,4-Dihydroxy-2-naphthoate. 1,4-Dihydroxy-2-naphthoyl-CoA + H2O <=> 1,4-Dihydroxy-2-naphthoate + CoA (R07262, EC 3.1.2.28). Catalysed by 1,4-dihydroxy-2-naphthoyl-CoA hydrolase: J5X90_04050.
  L-Lysine <=> D-Lysine (R00460, EC 5.1.1.10). Catalysed by amino-acid racemase: J5X90_20760.
  (R)-2-Hydroxyglutarate <=> 2-Oxoglutarate (R13036, EC 1.1.-.-). Catalysed by (R)-2-hydroxyglutarate dehydrogenase: J5X90_19730.
  Hydrogenobyrinate a,c diamide <=> Cob(II)yrinate a,c diamide. Hydrogenobyrinate a,c diamide + Cobalt ion + ATP + H2O <=> Cob(II)yrinate a,c diamide + Orthophosphate + ADP + H+ (R05227, EC 6.6.1.2). Catalysed by cobaltochelatase CobS: J5X90_01660.
  2-Phosphoglycolate <=> Glycolate. 2-Phosphoglycolate + H2O <=> Glycolate + Orthophosphate (R01334, EC 3.1.3.18). Catalysed by phosphoglycolate phosphatase: J5X90_06670, J5X90_17105.
  Hydroxypyruvate <=> D-Glycerate. D-Glycerate + NADP+ <=> Hydroxypyruvate + NADPH + H+ (R01392, EC 1.1.1.79, 1.1.1.81). Catalysed by glyoxylate/hydroxypyruvate reductase: J5X90_18015.
  D-Glycerate <=> 3-Phospho-D-glycerate. ATP + D-Glycerate <=> ADP + 3-Phospho-D-glycerate (R01514, EC 2.7.1.31). Catalysed by D-glycerate 3-kinase: J5X90_16485.
  4-Methoxy-2,2'-bipyrrole-5-carbaldehyde + 2-Undecylpyrrole <=> Undecylprodigiosin. 4-Methoxy-2,2'-bipyrrole-5-carbaldehyde + 2-Undecylpyrrole + ATP <=> Undecylprodigiosin + ADP + Orthophosphate (R11673). Catalysed by prodigiosin/undecylprodigiosin synthetase: J5X90_18220.
  Uridine <=> alpha-D-Ribose 1-phosphate. Uridine + Orthophosphate <=> Uracil + alpha-D-Ribose 1-phosphate (R01876, EC 2.4.2.3). Catalysed by uridine phosphorylase: udp (J5X90_20490).
  Demethylmenaquinol <=> Menaquinol. Demethylmenaquinol + S-Adenosyl-L-methionine <=> Menaquinol + S-Adenosyl-L-homocysteine (R09736, EC 2.1.1.163). Catalysed by demethylmenaquinone methyltransferase / 2-methoxy-6-polyprenyl-1,4-benzoquinol methylase: ubiE.
  UDP-glucose <=> UDP-glucuronate. UDP-glucose + H2O + 2 NAD+ <=> UDP-glucuronate + 2 NADH + 2 H+ (R00286, EC 1.1.1.22). Catalysed by UDPglucose 6-dehydrogenase: J5X90_03355.
  5-Carboxy-2-pentenoyl-CoA <=> (3S)-3-Hydroxyadipyl-CoA. 5-Carboxy-2-pentenoyl-CoA + H2O <=> (3S)-3-Hydroxyadipyl-CoA (R06942, EC 4.2.1.17). Catalysed by 3-hydroxyacyl-CoA dehydrogenase / enoyl-CoA hydratase / 3-hydroxybutyryl-CoA epimerase: fadJ; 3-hydroxyacyl-CoA dehydrogenase / enoyl-CoA hydratase / 3-hydroxybutyryl-CoA epimerase / enoyl-CoA isomerase: fadB.
  (3S)-3-Hydroxyadipyl-CoA <=> 3-Oxoadipyl-CoA. (3S)-3-Hydroxyadipyl-CoA + NAD+ <=> 3-Oxoadipyl-CoA + NADH + H+ (R06941, EC 1.1.1.35). Catalysed by 3-hydroxyacyl-CoA dehydrogenase / enoyl-CoA hydratase / 3-hydroxybutyryl-CoA epimerase: fadJ; 3-hydroxyacyl-CoA dehydrogenase / enoyl-CoA hydratase / 3-hydroxybutyryl-CoA epimerase / enoyl-CoA isomerase: fadB.
  3-Oxoadipyl-CoA <=> Succinyl-CoA. Succinyl-CoA + Acetyl-CoA <=> CoA + 3-Oxoadipyl-CoA (R00829, EC 2.3.1.16). Catalysed by acetyl-CoA acyltransferase: fadA, fadI.
  Coproporphyrin III <=> Fe-coproporphyrin III. Fe-coproporphyrin III + 2 H+ <=> Coproporphyrin III + Fe2+ (R11329, EC 4.99.1.9). Catalysed by protoporphyrin/coproporphyrin ferrochelatase: J5X90_19925.
  3-Hydroxy-L-kynurenine <=> 3-Hydroxyanthranilate. 3-Hydroxy-L-kynurenine + H2O <=> 3-Hydroxyanthranilate + L-Alanine (R02668, EC 3.7.1.3). Catalysed by kynureninase: J5X90_05765.
  Oxaloacetate <=> L-Aspartate. L-Aspartate + 2-Oxoglutarate <=> Oxaloacetate + L-Glutamate (R00355, EC 2.6.1.1). Catalysed by aspartate aminotransferase: J5X90_17770.
  Pyruvate <=> L-Alanine. L-Alanine + 2-Oxoglutarate <=> Pyruvate + L-Glutamate (R00258, EC 2.6.1.2). Catalysed by alanine-synthesizing transaminase: J5X90_16400.
  N-Acetyl-L-citrulline <=> L-Citrulline. N-Acetyl-L-citrulline + H2O <=> Acetate + L-Citrulline (R09107, EC 3.5.1.16). Catalysed by acetylornithine deacetylase: argE.
  Anthraniloyl-CoA <=> 2-Methylquinolin-4-ol. Anthraniloyl-CoA + 2 Malonyl-CoA <=> 2-Methylquinolin-4-ol + 3 CO2 + 3 CoA (R12049, EC 2.3.1.-). Catalysed by acyl carrier protein: acpP (J5X90_17070).
  Indoleglycerol phosphate <=> Indole. Indoleglycerol phosphate <=> Indole + D-Glyceraldehyde 3-phosphate (R02340, EC 4.2.1.20). Catalysed by tryptophan synthase alpha chain: trpA; tryptophan synthase beta chain: trpB.
  Acetate <=> Acetyl-CoA. ATP + Acetate + CoA <=> AMP + Diphosphate + Acetyl-CoA (R00235, EC 6.2.1.1). Catalysed by acetyl-CoA synthetase: acs (J5X90_08625).
  L-Gulonate <=> L-Gulono-1,4-lactone. L-Gulono-1,4-lactone + H2O <=> L-Gulonate (R02933, EC 3.1.1.17). Catalysed by gluconolactonase: J5X90_00245.
  L-4-Hydroxyphenylglycine + L-Arginine + L-Serine <=> Nocardicin G. 5 ATP + 3 L-4-Hydroxyphenylglycine + L-Arginine + L-Serine + H2O <=> 5 AMP + 5 Diphosphate + Nocardicin G + L-4-Hydroxyphenylglycyl-L-arginine (R10880). Catalysed by MbtH protein: J5X90_04200, J5X90_06445.
  D-Galactonate <=> 2-Dehydro-3-deoxy-D-galactonate. D-Galactonate <=> 2-Dehydro-3-deoxy-D-galactonate + H2O (R03033, EC 4.2.1.6). Catalysed by galactonate dehydratase: J5X90_02040.
  Thiamin monophosphate <=> Thiamine. Thiamin monophosphate + H2O <=> Thiamine + Orthophosphate (R02135, EC 3.1.3.1, 3.1.3.100). Catalysed by alkaline phosphatase: J5X90_03535, J5X90_20015; ribosome biogenesis GTPase / thiamine phosphate phosphatase: rsgA (J5X90_05030), rsgA (J5X90_06820).
  Isocitrate <=> Glyoxylate. Isocitrate <=> Succinate + Glyoxylate (R00479, EC 4.1.3.1). Catalysed by isocitrate/methylisocitrate lyase: J5X90_19655.
  Urate <=> 5-Hydroxyisourate. Urate + NADH + H+ + Oxygen <=> 5-Hydroxyisourate + NAD+ + H2O (R09514, EC 1.14.13.113). Catalysed by FAD-dependent urate hydroxylase: J5X90_09000.
  Starch <=> Maltodextrin. Starch + n H2O <=> (n+1) Maltodextrin (R11261, EC 3.2.1.68). Catalysed by isoamylase: glgX (J5X90_20240).
  L-Threonine <=> 2-Oxobutanoate. L-Threonine <=> 2-Oxobutanoate + Ammonia (R00996, EC 4.3.1.19). Catalysed by threonine dehydratase: ilvA (J5X90_03935).
  (Gal)1 (GlcNAc)2 (S)1 <=> (Gal)1 (GlcNAc)1 (S)1. G13074 + H2O <=> G01391 + N-Acetyl-D-glucosamine (R07809, EC 3.2.1.52). Catalysed by hexosaminidase: J5X90_01155, J5X90_03420, J5X90_22895.
  (Gal)1 (GlcNAc)2 (S)2 <=> (Gal)1 (GlcNAc)1 (S)1. G13073 + H2O <=> G01391 + N-Acetyl-D-glucosamine 6-sulfate (R07810, EC 3.2.1.52). Catalysed by hexosaminidase: J5X90_01155, J5X90_03420, J5X90_22895.
  S-Adenosyl-L-homocysteine <=> S-Ribosyl-L-homocysteine. S-Adenosyl-L-homocysteine + H2O <=> S-Ribosyl-L-homocysteine + Adenine (R00194, EC 3.2.2.9). Catalysed by adenosylhomocysteine nucleosidase: mtnN.
  L-Tryptophan <=> 7-Chloro-L-tryptophan. L-Tryptophan + FADH2 + Cl- + Oxygen + H+ <=> 7-Chloro-L-tryptophan + FAD + 2 H2O (R09570, EC 1.14.19.9). Catalysed by tryptophan 7-halogenase: J5X90_16530.
  Ammonia <=> L-Glutamine. ATP + L-Glutamate + Ammonia <=> ADP + Orthophosphate + L-Glutamine (R00253, EC 6.3.1.2). Catalysed by glutamine synthetase: glnA (J5X90_06305).
  (2R)-3-Sulfolactate <=> 3-Sulfopyruvate. (2R)-3-Sulfolactate + NAD+ <=> 3-Sulfopyruvate + NADH + H+ (R07136, EC 1.1.1.37). Catalysed by malate dehydrogenase: mdh.
  3-Oxopropanoate <=> Acetyl-CoA. 3-Oxopropanoate + CoA + NAD+ <=> Acetyl-CoA + CO2 + NADH + H+ (R00705, EC 1.2.1.18, 1.2.1.27). Catalysed by malonate-semialdehyde dehydrogenase (acetylating) / methylmalonate-semialdehyde dehydrogenase: J5X90_16160.
  3-Oxopropanoate <=> Acetyl-CoA. 3-Oxopropanoate + CoA + NADP+ <=> Acetyl-CoA + CO2 + NADPH + H+ (R00706, EC 1.2.1.18). Catalysed by malonate-semialdehyde dehydrogenase (acetylating) / methylmalonate-semialdehyde dehydrogenase: J5X90_16160.
  O-Phospho-L-homoserine <=> L-Threonine. O-Phospho-L-homoserine + H2O <=> L-Threonine + Orthophosphate (R01466, EC 4.2.3.1). Catalysed by threonine synthase: thrC (J5X90_00470).
  N-Acylsphingosine <=> Sphingosine. N-Acylsphingosine + H2O <=> Fatty acid + Sphingosine (R01494, EC 3.5.1.23). Catalysed by neutral ceramidase: J5X90_21985.
  Reduced FMN <=> FMN. Reduced FMN + NAD+ <=> FMN + NADH + H+ (R05705, EC 1.5.1.41). Catalysed by NAD(P)H-flavin reductase: fre (J5X90_06115).
  5-Carboxymethyl-2-hydroxymuconate <=> 5-Carboxy-2-oxohept-3-enedioate (R04379, EC 5.3.3.10). Catalysed by 5-carboxymethyl-2-hydroxymuconate isomerase: J5X90_08365.
  L-Serine <=> Pyruvate. L-Serine <=> Pyruvate + Ammonia (R00220, EC 4.3.1.17, 4.3.1.19). Catalysed by L-serine dehydratase: J5X90_16765; threonine dehydratase: ilvA.
  8-Amino-7-(carboxyamino)nonanoate <=> Dethiobiotin. 8-Amino-7-(carboxyamino)nonanoate + ATP <=> Dethiobiotin + ADP + Orthophosphate (R12934, EC 6.3.3.3). Catalysed by dethiobiotin synthetase: bioD.
  dTDP-glucose <=> dTDP-4-oxo-6-deoxy-D-glucose. dTDP-glucose <=> dTDP-4-oxo-6-deoxy-D-glucose + H2O (R06513, EC 4.2.1.46). Catalysed by dTDP-glucose 4,6-dehydratase: J5X90_07810.
  Decaprenol phosphate + UDP-N-acetyl-D-glucosamine <=> GlcNAc-pyrophosphoryldecaprenol. UDP-N-acetyl-D-glucosamine + Decaprenol phosphate <=> UMP + GlcNAc-pyrophosphoryldecaprenol (R12075, EC 2.7.8.35). Catalysed by UDP-GlcNAc:undecaprenyl-phosphate/decaprenyl-phosphate GlcNAc-1-phosphate transferase: wecA (J5X90_03390).
  S-Adenosyl-L-methionine <=> S-Adenosyl-L-homocysteine. S-Adenosyl-L-methionine + DNA cytosine <=> S-Adenosyl-L-homocysteine + 5-Methylcytosine in DNA (R04858, EC 2.1.1.37). Catalysed by DNA (cytosine-5)-methyltransferase 1: dcm (J5X90_20840).
  1D-myo-Inositol 3-phosphate <=> myo-Inositol. 1D-myo-Inositol 3-phosphate + H2O <=> myo-Inositol + Orthophosphate (R01187, EC 3.1.3.25). Catalysed by myo-inositol-1(or 4)-monophosphatase: suhB (J5X90_02035).
